Pathway: Phosphonate and phosphinate metabolism - Burkholderia humptydooensis 2002721687
KEGG pathway bul00440
Organism: Burkholderia humptydooensis 2002721687 (Prokaryotes > Bacteria > Betaproteobacteria > Burkholderia)
Genes are placed on KEGG's reference pathway by orthology. The organism may not use every step.
Class: Metabolism > Metabolism of other amino acids

Reactions:
  Phosphoenolpyruvate <=> 3-Phosphonopyruvate (R00661, EC 5.4.2.9). Catalysed by phosphoenolpyruvate phosphomutase: aepX (BW21_5018).
  3-Phosphonopyruvate => Phosphonoacetaldehyde. 3-Phosphonopyruvate <=> Phosphonoacetaldehyde + CO2 (R04053, EC 4.1.1.82). Catalysed by phosphonopyruvate decarboxylase: aepY (BW21_5017).
  Phosphonoacetaldehyde => Phosphonoacetate. Phosphonoacetaldehyde + NAD+ + H2O <=> Phosphonoacetate + NADH + H+ (R04251, EC 1.2.1.-). Catalysed by phosphonoacetaldehyde dehydrogenase: phnY (BW21_3914).
  Phosphonoacetate => Acetate. Phosphonoacetate + H2O <=> Acetate + Orthophosphate (R00318, EC 3.11.1.2). Catalysed by phosphonoacetate hydrolase: phnA (BW21_3915).
  Methylphosphonate => alpha-D-Ribose 1-methylphosphonate 5-triphosphate. ATP + Methylphosphonate <=> alpha-D-Ribose 1-methylphosphonate 5-triphosphate + Adenine (R10185, EC 2.7.8.37). Catalysed by alpha-D-ribose 1-methylphosphonate 5-triphosphate synthase subunit PhnL: phnL (BW21_851); alpha-D-ribose 1-methylphosphonate 5-triphosphate synthase subunit PhnI: BW21_848; alpha-D-ribose 1-methylphosphonate 5-triphosphate synthase subunit PhnH: phnH (BW21_847); alpha-D-ribose 1-methylphosphonate 5-triphosphate synthase subunit PhnG: phnG (BW21_846).
  alpha-D-Ribose 1-methylphosphonate 5-triphosphate => alpha-D-Ribose 1-methylphosphonate 5-phosphate. alpha-D-Ribose 1-methylphosphonate 5-triphosphate + H2O <=> alpha-D-Ribose 1-methylphosphonate 5-phosphate + Diphosphate (R10186, EC 3.6.1.63). Catalysed by alpha-D-ribose 1-methylphosphonate 5-triphosphate diphosphatase: phnM (BW21_852).
  alpha-D-Ribose 1-methylphosphonate 5-phosphate => Methane + alpha-D-Ribose 1,2-cyclic phosphate 5-phosphate. alpha-D-Ribose 1-methylphosphonate 5-phosphate + S-Adenosyl-L-methionine + Reduced acceptor <=> alpha-D-Ribose 1,2-cyclic phosphate 5-phosphate + Methane + L-Methionine + 5'-Deoxyadenosine + Acceptor (R10204, EC 4.7.1.1). Catalysed by alpha-D-ribose 1-methylphosphonate 5-phosphate C-P lyase: BW21_849.
  2-Aminoethylphosphonate => Phosphonoacetaldehyde. 2-Aminoethylphosphonate + Pyruvate <=> Phosphonoacetaldehyde + L-Alanine (R04152, EC 2.6.1.37). Catalysed by 2-aminoethylphosphonate-pyruvate transaminase: phnW (BW21_3920), BW21_5016.
